Complex Alcohol Metabolism in Komagataella pastoris
Subsystem of Pichia pastoris genome-scale metabolic model (pkocabas80/iPichia2), a genome-scale metabolic model of Komagataella pastoris. It holds 20 reactions and 8 genes.

reaction | equation | compartment | EC | gene rule | PMID
3IPM3MT: 3-Isopropylmalate 3-methyltransferase | s-adenosyl-l-methionine + 3-carboxy-2-hydroxy-4-methylpentanoate → s-adenosyl-l-homocysteine + 3-isopropylmalate-methyl-ester | cytosol | - | COBRAProtein639 [PAS_chr3_0330] | -
3MOBDC: 3-Methyl-2-oxobutanoate decarboxylase | h+ + 3-methyl-2-oxobutanoate → co2 + 2-methylpropanal | cytosol | 4.1.1.72 | COBRAProtein609 [PAS_chr3_0188] | -
ALCD23xi: aldehyde dehydrogenase (isobutyl alcohol, NAD) | h+ + nadh + 2-methylpropanal → nad+ + isobutyl alcohol | cytosol | 1.1.1.1 | COBRAProtein382 [PAS_chr2-1_0472] or COBRAProtein803 [PAS_chr3_1028] | -
ALCD23yi: aldehyde dehydrogenase (isobutyl alcohol, NADP) | h+ + nadph + 2-methylpropanal → nadp + isobutyl alcohol | cytosol | 1.1.1, 1.1.1.1, 1.1.1.21 | COBRAProtein944 [PAS_chr4_0576] | -
4MOPDC: 4-Methyl-2-oxopentanoate decarboxylase | h+ + 4-methyl-2-oxopentanoate → co2 + 3-methylbutanal | cytosol | 4.1.1.1 | COBRAProtein609 [PAS_chr3_0188] or COBRAProtein591 [PAS_chr3_0095] | -
ALCD24xi: aldehyde dehydrogenase (isoamyl alcohol, NAD) | h+ + nadh + 3-methylbutanal → nad+ + isoamyl alcohol | cytosol | 1.1.1.1, 1.1.1.265 | COBRAProtein382 [PAS_chr2-1_0472] or COBRAProtein803 [PAS_chr3_1028] | -
ALCD24yi: aldehyde dehydrogenase (isoamyl alcohol, NADP) | h+ + nadph + 3-methylbutanal → nadp + isoamyl alcohol | cytosol | 1.1.1.265 | COBRAProtein944 [PAS_chr4_0576] | -
ACHLE1: Isoamyl acetate-hydrolyzing esterase | h2o + isoamyl acetate → h+ + acetate + isoamyl alcohol | cytosol | 3.1 | COBRAProtein1012 [PAS_chr4_0922] | -
ACHLE2: Isobutyl acetate-hydrolyzing esterase | h2o + isobutyl acetate → h+ + acetate + isobutyl alcohol | cytosol | 3.1 | COBRAProtein1012 [PAS_chr4_0922] | -
ACHLE3: Ethyl acetate-hydrolyzing esterase | h2o + ethylacetate → h+ + acetate + ethanol | cytosol | - | COBRAProtein1012 [PAS_chr4_0922] | -
ALCD22xi: aldehyde dehydrogenase (2-methylbutanol, NAD) | h+ + nadh + 2-methylbutanal → nad+ + 2-methyl-1-butanol | cytosol | 1.1.1.1, 1.1.1.2 | COBRAProtein382 [PAS_chr2-1_0472] or COBRAProtein803 [PAS_chr3_1028] | -
ALCD22xim: aldehyde dehydrogenase (2-methylbutanol, NAD), mitochondrial | h+ + nadh + 2-methylbutanal → nad+ + 2-methyl-1-butanol | mitochondria | 1.1.1.1, 1.1.1.2 | COBRAProtein382 [PAS_chr2-1_0472] | -
ALCD22yi: aldehyde dehydrogenase (2-methylbutanol, NADP) | h+ + nadph + 2-methylbutanal → nadp + 2-methyl-1-butanol | cytosol | 1.1.1.2, 1.1.1.21 | COBRAProtein87 [PAS_chr1-1_0360] or COBRAProtein944 [PAS_chr4_0576] | -
ALCD23xim: aldehyde dehydrogenase (isobutyl alcohol, NAD), mitochondrial | h+ + nadh + 2-methylpropanal → nad+ + isobutyl alcohol | mitochondria | 1.1.1.1 | COBRAProtein382 [PAS_chr2-1_0472] | -
ALCD24xim: aldehyde dehydrogenase (isoamyl alcohol, NAD), mitochondrial | h+ + nadh + 3-methylbutanal → nad+ + isoamyl alcohol | mitochondria | 1.1.1.1, 1.1.1.265 | COBRAProtein382 [PAS_chr2-1_0472] | -
ALCD25xi: aldehyde dehydrogenase (2-phenylethanol, NAD) | h+ + nadh + phenylacetaldehyde → nad+ + 2-phenylethanol | cytosol | 1.1.1.1, 1.1.1.90 | COBRAProtein382 [PAS_chr2-1_0472] or COBRAProtein803 [PAS_chr3_1028] | -
ALCD25xim: aldehyde dehydrogenase (2-phenylethanol, NAD), mitochondrial | h+ + nadh + phenylacetaldehyde → nad+ + 2-phenylethanol | mitochondria | 1.1.1.1, 1.1.1.90 | COBRAProtein382 [PAS_chr2-1_0472] | -
ALCD25yi: aldehyde dehydrogenase (2-phenylethanol, NADP) | h+ + nadph + phenylacetaldehyde → nadp + 2-phenylethanol | cytosol | 1.1.1, 1.1.1.21 | COBRAProtein944 [PAS_chr4_0576] | -
ALCD26xi: aldehyde dehydrogenase (tryptophol, NAD) | h+ + nadh + indole-3-acetaldehyde → nad+ + indole-3-ethanol | cytosol | 1.1.1.190 | COBRAProtein382 [PAS_chr2-1_0472] or COBRAProtein803 [PAS_chr3_1028] | -
ALCD26xim: aldehyde dehydrogenase (tryptophol, NAD), mitochondrial | h+ + nadh + indole-3-acetaldehyde → nad+ + indole-3-ethanol | mitochondria | 1.1.1.190 | COBRAProtein382 [PAS_chr2-1_0472] | -

Genes: COBRAProtein639, COBRAProtein609, COBRAProtein591, COBRAProtein1012, COBRAProtein382, COBRAProtein803, COBRAProtein87, COBRAProtein944